Rectum.out.p_ctg.gfa.seq.fa.len.circular.fa.122 (ParkinsonLab/ChickenGIT_modeling): oleate beta-oxidation
Organism: an organism or community that the file does not name
33 reactions and 1 gene.

reaction | equation | compartment | EC | gene rule | PMID
Butanoate:CoA ligase (AMP-forming) | ATP + CoA + Butyrate → PPi + H+ + AMP + Butyryl-CoA | cytosol | 6.2.1.2, 6.2.1.3 | Rectum_out_p_ctg_gfa_seq_fa_len_circular_275233_276906 | -
Palmitate:CoA ligase (AMP-forming) | ATP + CoA + Palmitate → PPi + H+ + AMP + Palmitoyl-CoA | cytosol | 6.2.1.2, 6.2.1.3 | Rectum_out_p_ctg_gfa_seq_fa_len_circular_275233_276906 | -
FACOAL140(ISO) | ATP + CoA + fa1 → PPi + AMP + fa1coa | cytosol | 6.2.1.2, 6.2.1.3 | Rectum_out_p_ctg_gfa_seq_fa_len_circular_275233_276906 | -
FACOAL150(anteiso) | ATP + CoA + fa4 → PPi + AMP + fa4coa | cytosol | 6.2.1.2, 6.2.1.3 | Rectum_out_p_ctg_gfa_seq_fa_len_circular_275233_276906 | -
FACOAL150(ISO) | ATP + CoA + fa3 → PPi + AMP + fa3coa | cytosol | 6.2.1.2, 6.2.1.3 | Rectum_out_p_ctg_gfa_seq_fa_len_circular_275233_276906 | -
FACOAL160(ISO) | ATP + CoA + fa6 → PPi + AMP + fa6coa | cytosol | 6.2.1.2, 6.2.1.3 | Rectum_out_p_ctg_gfa_seq_fa_len_circular_275233_276906 | -
FACOAL170(anteiso) | ATP + CoA + fa12 → PPi + AMP + fa12coa | cytosol | 6.2.1.2, 6.2.1.3 | Rectum_out_p_ctg_gfa_seq_fa_len_circular_275233_276906 | -
FACOAL170(ISO) | ATP + CoA + fa11 → PPi + AMP + fa11coa | cytosol | 6.2.1.2, 6.2.1.3 | Rectum_out_p_ctg_gfa_seq_fa_len_circular_275233_276906 | -
acyl-coenzyme A ligase | ATP + CoA + Myristic acid → PPi + H+ + AMP + Myristoyl-CoA | cytosol | 6.2.1.2, 6.2.1.3 | Rectum_out_p_ctg_gfa_seq_fa_len_circular_275233_276906 | -
fatty-acid-CoA ligase (decanoate transport via vectoral Co-A coupling) | ATP [cytosol] + CoA [cytosol] + H+ [extracellular space] + Decanoate [extracellular space] → PPi [cytosol] + 2 H+ [cytosol] + AMP [cytosol] + Decanoyl-CoA [cytosol] | several | 6.2.1.2, 6.2.1.3 | Rectum_out_p_ctg_gfa_seq_fa_len_circular_275233_276906 | -
fatty-acid-CoA ligase (dodecanoate transport via vectoral Co-A coupling) | ATP [cytosol] + CoA [cytosol] + H+ [extracellular space] + ddca [extracellular space] → PPi [cytosol] + 2 H+ [cytosol] + AMP [cytosol] + Lauroyl-CoA [cytosol] | several | 6.2.1.2, 6.2.1.3 | Rectum_out_p_ctg_gfa_seq_fa_len_circular_275233_276906 | -
fatty-acid-CoA ligase (tetradecanoate transport via vectoral Co-A coupling) | ATP [cytosol] + CoA [cytosol] + H+ [extracellular space] + Myristic acid [extracellular space] → PPi [cytosol] + 2 H+ [cytosol] + AMP [cytosol] + Myristoyl-CoA [cytosol] | several | 6.2.1.2, 6.2.1.3 | Rectum_out_p_ctg_gfa_seq_fa_len_circular_275233_276906 | -
fatty-acid-CoA ligase (tetradecenoate transport via vectoral Co-A coupling) | ATP [cytosol] + CoA [cytosol] + H+ [extracellular space] + tetradecenoate [extracellular space] → PPi [cytosol] + H+ [cytosol] + AMP [cytosol] + Tetradecenoyl-CoA [cytosol] | several | 6.2.1.2, 6.2.1.3 | Rectum_out_p_ctg_gfa_seq_fa_len_circular_275233_276906 | -
fatty-acid-CoA ligase (hexadecanoate transport via vectoral Co-A coupling) | ATP [cytosol] + CoA [cytosol] + H+ [extracellular space] + Palmitate [extracellular space] → PPi [cytosol] + 2 H+ [cytosol] + AMP [cytosol] + Palmitoyl-CoA [cytosol] | several | 6.2.1.2, 6.2.1.3 | Rectum_out_p_ctg_gfa_seq_fa_len_circular_275233_276906 | -
fatty-acid-CoA ligase (hexadecenoate transport via vectoral Co-A coupling) | ATP [cytosol] + CoA [cytosol] + H+ [extracellular space] + hexadecenoate [extracellular space] → PPi [cytosol] + H+ [cytosol] + AMP [cytosol] + Hexadecenoyl-CoA [cytosol] | several | 6.2.1.2, 6.2.1.3 | Rectum_out_p_ctg_gfa_seq_fa_len_circular_275233_276906 | -
fatty-acid-CoA ligase (octadecanoate transport via vectoral Co-A coupling) | ATP [cytosol] + CoA [cytosol] + H+ [extracellular space] + ocdca [extracellular space] → PPi [cytosol] + 2 H+ [cytosol] + AMP [cytosol] + strcoa [cytosol] | several | 6.2.1.2, 6.2.1.3 | Rectum_out_p_ctg_gfa_seq_fa_len_circular_275233_276906 | -
fatty-acid-CoA ligase (octadecenoate transport via vectoral Co-A coupling) | ATP [cytosol] + CoA [cytosol] + H+ [extracellular space] + octadecenoate [extracellular space] → PPi [cytosol] + H+ [cytosol] + AMP [cytosol] + Octadecenoyl-CoA [cytosol] | several | 6.2.1.2, 6.2.1.3 | Rectum_out_p_ctg_gfa_seq_fa_len_circular_275233_276906 | -
fatty-acid-CoA ligase (hexanoate transport via vectoral Co-A coupling) | ATP [cytosol] + CoA [cytosol] + H+ [extracellular space] + Hexanoate [extracellular space] → PPi [cytosol] + 2 H+ [cytosol] + AMP [cytosol] + Hexanoyl-CoA [cytosol] | several | 6.2.1.2, 6.2.1.3 | Rectum_out_p_ctg_gfa_seq_fa_len_circular_275233_276906 | -
fatty-acid-CoA ligase (octanoate transport via vectoral Co-A coupling) | ATP [cytosol] + CoA [cytosol] + H+ [extracellular space] + octanoate [extracellular space] → PPi [cytosol] + 2 H+ [cytosol] + AMP [cytosol] + Octanoyl-CoA [cytosol] | several | 6.2.1.2, 6.2.1.3 | Rectum_out_p_ctg_gfa_seq_fa_len_circular_275233_276906 | -
octanoyl-CoA ligase | ATP + CoA + octanoate → PPi + H+ + AMP + Octanoyl-CoA | cytosol | 6.2.1.2, 6.2.1.3 | Rectum_out_p_ctg_gfa_seq_fa_len_circular_275233_276906 | -
fatty-acid--CoA ligase (octadecynoate) | ATP + CoA + octadecynoate → PPi + AMP + Octadecynoyl-CoA | cytosol | 6.2.1.2, 6.2.1.3 | Rectum_out_p_ctg_gfa_seq_fa_len_circular_275233_276906 | -
acyl-coenzyme A ligase | ATP + CoA + ocdca → PPi + H+ + AMP + strcoa | cytosol | 6.2.1.2, 6.2.1.3 | Rectum_out_p_ctg_gfa_seq_fa_len_circular_275233_276906 | -
acyl-coenzyme A ligase | ATP + CoA + ddca → PPi + H+ + AMP + Lauroyl-CoA | cytosol | 6.2.1.2, 6.2.1.3 | Rectum_out_p_ctg_gfa_seq_fa_len_circular_275233_276906 | -
fatty-acid--CoA ligase (decanoate), peroxisomal | ATP + CoA + Decanoate → PPi + H+ + AMP + Decanoyl-CoA | cytosol | 6.2.1.2, 6.2.1.3 | Rectum_out_p_ctg_gfa_seq_fa_len_circular_275233_276906 | -
fatty-acid--CoA ligase (Iso-C16:1) | ATP + CoA + Fatty acid (Iso-C16:1) ⇌ PPi + H+ + AMP + Iso-C16:1 CoA | cytosol | 6.2.1.2, 6.2.1.3 | Rectum_out_p_ctg_gfa_seq_fa_len_circular_275233_276906 | -
fatty-acid--CoA ligase (anteiso-C17:1) | ATP + CoA + Fatty acid (Anteiso-C17:1) ⇌ PPi + H+ + AMP + Anteiso-C17:1 CoA | cytosol | 6.2.1.2, 6.2.1.3 | Rectum_out_p_ctg_gfa_seq_fa_len_circular_275233_276906 | -
fatty-acid--CoA ligase (Iso-C17:1) | ATP + CoA + Fatty acid (Iso-C17:1) ⇌ PPi + H+ + AMP + Iso-C17:1 CoA | cytosol | 6.2.1.2, 6.2.1.3 | Rectum_out_p_ctg_gfa_seq_fa_len_circular_275233_276906 | -
fatty-acid--CoA ligase (Iso-C14:0) | ATP + CoA + fa1 → PPi + AMP + Iso-C14:0 CoA | cytosol | 6.2.1.2, 6.2.1.3 | Rectum_out_p_ctg_gfa_seq_fa_len_circular_275233_276906 | -
fatty-acid--CoA ligase (anteiso-C15:0) | ATP + CoA + fa4 → PPi + AMP + Anteiso-C15:0 CoA | cytosol | 6.2.1.2, 6.2.1.3 | Rectum_out_p_ctg_gfa_seq_fa_len_circular_275233_276906 | -
fatty-acid--CoA ligase (Iso-C15:0) | ATP + CoA + fa3 → PPi + AMP + Iso-C15:0 CoA | cytosol | 6.2.1.2, 6.2.1.3 | Rectum_out_p_ctg_gfa_seq_fa_len_circular_275233_276906 | -
fatty-acid--CoA ligase (Iso-C16:0) | ATP + CoA + fa6 → PPi + AMP + Iso-C16:0 CoA | cytosol | 6.2.1.2, 6.2.1.3 | Rectum_out_p_ctg_gfa_seq_fa_len_circular_275233_276906 | -
fatty-acid--CoA ligase (Iso-C17:0) | ATP + CoA + fa11 → PPi + AMP + Iso-C17:0 CoA | cytosol | 6.2.1.2, 6.2.1.3 | Rectum_out_p_ctg_gfa_seq_fa_len_circular_275233_276906 | -
acyl coa transferase (c18:1(c9)) | ATP + CoA + Oleate → PPi + H+ + AMP + cis-octadec-9-enoyl-coa | cytosol | 6.2.1.2, 6.2.1.3 | Rectum_out_p_ctg_gfa_seq_fa_len_circular_275233_276906 | -